Cardiolipin Biosynthesis CL(14:1(9Z)/15:0/15:1(9Z)/24:0) (SMP0009901, PW010759)

Organism: Saccharomyces cerevisiae
Category: Metabolite Pathway / Metabolic

Summary
The biosynthesis of cardiolipin (CL) begins in the endoplasmic reticulum. Glycerone phosphate interacts with an NADPH resulting in the release of NADP and glycerol 3-phosphate. Glycerol 3-phosphate reacts with glycerol-3-phosphate O-acyltransferase resulting in the release of 1-acyl-sn-glycerol 3-phosphate (lysophosphatidic acid or LysoPA). The resulting compound reacts with an acyl-CoA via lysophosphatidate acyltransferase, resulting in the release of a phosphatidic acid (PA or 1,2-diacyl-sn-glycerol 3-phosphate). Phosphatidic acid is transported to the mitochondrial outer membrane. Once in, it gets transported into the mitochondrial inner membrane. The phosphatidic acid reacts with cytidine triphosphate through a phosphatidate cytidyltransferase resulting in the release of a CDP-diacylglycerol (CDP-DG). The resulting compound reacts with a glycerol 3-phosphate through a CDP-diacylglycerol-glycerol-3-phosphate 3-phosphatidyltransferase resulting in the release of cytidine monophosphate and phosphatidylglycerophosphate (PGP). PGP reacts with phosphatidylglycerophosphatase GEP4 resulting in the release of phosphatidylglycerol (PG). PG reacts with a CDP-DG through a cardiolipin synthase resulting in the release of CL and cytidine monophosphate. Cardiolipin remodelling begins with the removal of an acyl chain to form 1-monolysocardiolipin (1-MLCL) via the lipase Cld1p. This is followed by the enzyme Taz1p transferring an acyl chain from a phospholipid (e.g. phosphatidylcholine) to reform cardiolipin.

Proteins
Glycerol-3-phosphate O-acyltransferase 2 (GPT2, P36148); Glycerol-3-phosphate O-acyltransferase 1 (SCT1, P32784); acyl-CoA:lyso-phospholipid acyltransferase (ALE1, Q08548); Probable 1-acyl-sn-glycerol-3-phosphate acyltransferase (SLC1, P33333); Lipase 4 (TGL4, P36165); Lysophosphatidic acid:oleoyl-CoA acyltransferase 1 (LOA1, Q06508); Lipase 5 (TGL5, Q12043); CDP-diacylglycerol--glycerol-3-phosphate 3-phosphatidyltransferase (PGS1, P25578); Phosphatidate cytidylyltransferase, mitochondrial (TAM41, P53230); Phosphatidylglycerophosphatase GEP4, mitochondrial (GEP4, P38812); Protein UPS1, mitochondrial (UPS1, Q05776); Mitochondrial distribution and morphology protein 34 (MDM34, P53083); Phosphatidate cytidylyltransferase (CDS1, P38221); Mitochondrial distribution and morphology protein 35 (MDM35, O60200); Maintenance of mitochondrial morphology protein 1 (MMM1, P41800); Mitochondrial distribution and morphology protein 10 (MDM10, P18409); Mitochondrial distribution and morphology protein 12 (MDM12, Q92328); Cardiolipin synthase (CMP-forming) (CRD1, Q07560); lipase Cldp1 (CENPK1137D_3078, N1P9W4); transacylase Taz1p (CENPK1137D_1833, N1NWI7)

Metabolites
(2E)-Hexadecenoyl-CoA; 1-MLCL(0:0/14:1(9Z)/15:0/15:1(9Z)); 1-palmitoylglycerol 3-phosphate; 2-MLCL(14:1(9Z)/15:0/15:1(9Z)/0:0); CDP-DG(14:1(9Z)/15:0); CDP-DG(15:1(9Z)/24:0); CL(14:1(9Z)/15:0/15:1(9Z)/24:0); Coenzyme A; Cytidine monophosphate; Cytidine triphosphate; Glycerol 3-phosphate; Glycerone phosphate; Hydrogen Ion; NADP; NADPH; PA(14:1(9Z)/15:0); PG(16:0/16:0); PGP(16:0/16:0); Palmityl-CoA; Phosphate; Pyrophosphate; Water

Reactions and transport
1. Hydrogen Ion + Glycerone phosphate + NADPH => NADP + Glycerol 3-phosphate
2. (2E)-Hexadecenoyl-CoA + Glycerol 3-phosphate => Coenzyme A + 1-palmitoylglycerol 3-phosphate; enzyme: Glycerol-3-phosphate O-acyltransferase (GPT2, SCT1)
3. Palmityl-CoA + 1-palmitoylglycerol 3-phosphate => Coenzyme A + PA(14:1(9Z)/15:0); enzyme: oleoyl-CoA: lysophosphatidate acyltransferase (LOA1, ALE1, TGL4, SLC1, TGL5)
4. Transport: PA(14:1(9Z)/15:0) [Endoplasmic Reticulum] => PA(14:1(9Z)/15:0) [Mitochondrial Outer Membrane]; transporter: ERMES COMPLEX (MMM1, MDM12, MDM10, MDM34)
5. Transport: PA(14:1(9Z)/15:0) [Mitochondrial Outer Membrane] => PA(14:1(9Z)/15:0) [Inner Membrane]; transporter: Ups1/Mdm35p heterodimer (UPS1, MDM35)
6. Cytidine triphosphate + Hydrogen Ion + PA(14:1(9Z)/15:0) => CDP-DG(14:1(9Z)/15:0) + Pyrophosphate; enzyme: Phosphatidate cytidylyltransferase (CDS1, TAM41); EC 2.7.7.41
7. CDP-DG(14:1(9Z)/15:0) + Glycerol 3-phosphate => Cytidine monophosphate + PGP(16:0/16:0) + Hydrogen Ion; enzyme: CDP-diacylglycerol--glycerol-3-phosphate 3-phosphatidyltransferase (PGS1); EC 2.7.8.5
8. Water + PGP(16:0/16:0) => PG(16:0/16:0) + Phosphate; enzyme: Phosphatidylglycerophosphatase GEP4, mitochondrial (GEP4); EC 3.1.3.27
9. PG(16:0/16:0) + CDP-DG(15:1(9Z)/24:0) => Cytidine monophosphate + Hydrogen Ion + CL(14:1(9Z)/15:0/15:1(9Z)/24:0); enzyme: Cardiolipin synthase (CMP-forming) (CRD1); EC 2.7.8.41
10. CL(14:1(9Z)/15:0/15:1(9Z)/24:0) => CL(14:1(9Z)/15:0/15:1(9Z)/24:0) (the change is not specified)
11. CL(14:1(9Z)/15:0/15:1(9Z)/24:0) => 1-MLCL(0:0/14:1(9Z)/15:0/15:1(9Z)); enzyme: lipase Cldp1 (CENPK1137D_3078)
12. 1-MLCL(0:0/14:1(9Z)/15:0/15:1(9Z)) => 2-MLCL(14:1(9Z)/15:0/15:1(9Z)/0:0)
13. 2-MLCL(14:1(9Z)/15:0/15:1(9Z)/0:0) => 2-MLCL(14:1(9Z)/15:0/15:1(9Z)/0:0) (the change is not specified)
14. 2-MLCL(14:1(9Z)/15:0/15:1(9Z)/0:0) => CL(14:1(9Z)/15:0/15:1(9Z)/24:0); enzyme: transacylase Taz1p (CENPK1137D_1833)

References
PMID 8196651, PMID 7961476, PMID 15210723, PMID 7476212, PMID 8789261, PMID 9169874, PMID 11544256, PMID 8196765, PMID 24374639, PMID 7608137, PMID 1332308, PMID 8972579, PMID 8203164